SRR9220241.asm1 (Gibbons-Lab/2021_microbiome_course_data): Aromatic Compounds Degradation, B Ketoadipate pathway
Organism: an organism or community that the file does not name
4 reactions and 1 gene.
The model file names no subsystems; reactions are grouped by the subsystem or pathway that their identifiers have in BiGG, VMH, KEGG or MetaCyc, so a group may be only a fragment of its pathway.

reaction | equation | compartment | EC | gene rule | PMID
3-oxoadipate enol-lactone hydrolase | 5-Oxo-4,5-dihydrofuran-2-acetate + H2O → 3-Oxoadipate + H+ | cytosol | 3.1.1.24 | - | -
3-oxoadipate CoA-transferase | 3-Oxoadipate + Succinyl-CoA → 3-Oxoadipyl-CoA + Succinate | cytosol | 2.8.3.6 | - | -
Protocatechuate 3 4 dioxygenase | 3,4-Dihydroxybenzoate + O2 → Cis,cis-Butadiene-1,2,4-tricarboxylate + 2 H+ | cytosol | 1.13.11.3 | - | -
3 carboxy cis cis muconate cycloisomerase | Cis,cis-Butadiene-1,2,4-tricarboxylate + H+ → 4-Carboxymuconolactone | cytosol | 5.5.1.2 | k141_0_100 | -